Pathway: Fatty acid degradation - Bacillus licheniformis DSM 13 = ATCC 14580
KEGG pathway bld00071
Organism: Bacillus licheniformis DSM 13 = ATCC 14580 (Prokaryotes > Bacteria > Bacilli > Bacillus)
Projected from a reference pathway through KEGG orthologs, so not all of it need apply to this organism.
Class: Metabolism > Lipid metabolism

## beta-Oxidation (module M00087, partly present)
1) Palmitoyl-CoA => trans-Hexadec-2-enoyl-CoA. Reaction R01279. No gene is listed for this step.
2) trans-Hexadec-2-enoyl-CoA <=> (S)-3-Hydroxyhexadecanoyl-CoA. (S)-3-Hydroxyhexadecanoyl-CoA <=> trans-Hexadec-2-enoyl-CoA + H2O (R04738, EC 4.2.1.17). Catalysed by enoyl-CoA hydratase: fadB (BLi03001).
3) (S)-3-Hydroxyhexadecanoyl-CoA <=> 3-Oxopalmitoyl-CoA. (S)-3-Hydroxyhexadecanoyl-CoA + NAD+ <=> 3-Oxopalmitoyl-CoA + NADH + H+ (R04737, EC 1.1.1.35). Catalysed by 3-hydroxyacyl-CoA dehydrogenase: fadN (BLi03466).
4) 3-Oxopalmitoyl-CoA <=> Tetradecanoyl-CoA + Acetyl-CoA. Tetradecanoyl-CoA + Acetyl-CoA <=> CoA + 3-Oxopalmitoyl-CoA (R03991, EC 2.3.1.16). Catalysed by acetyl-CoA acyltransferase: fadA (BLi03465).
5) Tetradecanoyl-CoA => trans-Tetradec-2-enoyl-CoA. Reaction R03990. No gene is listed for this step.
6) trans-Tetradec-2-enoyl-CoA <=> (S)-3-Hydroxytetradecanoyl-CoA. (S)-3-Hydroxytetradecanoyl-CoA <=> trans-Tetradec-2-enoyl-CoA + H2O (R04740, EC 4.2.1.17). Catalysed by enoyl-CoA hydratase: fadB.
7) (S)-3-Hydroxytetradecanoyl-CoA <=> 3-Oxotetradecanoyl-CoA. (S)-3-Hydroxytetradecanoyl-CoA + NAD+ <=> 3-Oxotetradecanoyl-CoA + NADH (R04739, EC 1.1.1.35). Catalysed by 3-hydroxyacyl-CoA dehydrogenase: fadN.
8) 3-Oxotetradecanoyl-CoA <=> Lauroyl-CoA + Acetyl-CoA. Lauroyl-CoA + Acetyl-CoA <=> CoA + 3-Oxotetradecanoyl-CoA (R03858, EC 2.3.1.16). Catalysed by acetyl-CoA acyltransferase: fadA.
9) Lauroyl-CoA => 2-trans-Dodecenoyl-CoA. Reaction R03857. No gene is listed for this step.
10) 2-trans-Dodecenoyl-CoA <=> (S)-3-Hydroxydodecanoyl-CoA. (S)-3-Hydroxydodecanoyl-CoA <=> 2-trans-Dodecenoyl-CoA + H2O (R04170, EC 4.2.1.17). Catalysed by enoyl-CoA hydratase: fadB.
11) (S)-3-Hydroxydodecanoyl-CoA <=> 3-Oxododecanoyl-CoA. (S)-3-Hydroxydodecanoyl-CoA + NAD+ <=> 3-Oxododecanoyl-CoA + NADH + H+ (R04741, EC 1.1.1.35). Catalysed by 3-hydroxyacyl-CoA dehydrogenase: fadN.
12) 3-Oxododecanoyl-CoA <=> Decanoyl-CoA + Acetyl-CoA. Decanoyl-CoA + Acetyl-CoA <=> CoA + 3-Oxododecanoyl-CoA (R04742, EC 2.3.1.16). Catalysed by acetyl-CoA acyltransferase: fadA.
13) Decanoyl-CoA => trans-Dec-2-enoyl-CoA. Reaction R04754. No gene is listed for this step.
14) trans-Dec-2-enoyl-CoA <=> (S)-Hydroxydecanoyl-CoA. (S)-Hydroxydecanoyl-CoA <=> trans-Dec-2-enoyl-CoA + H2O (R04744, EC 4.2.1.17). Catalysed by enoyl-CoA hydratase: fadB.
15) (S)-Hydroxydecanoyl-CoA <=> 3-Oxodecanoyl-CoA. (S)-Hydroxydecanoyl-CoA + NAD+ <=> 3-Oxodecanoyl-CoA + NADH + H+ (R04743, EC 1.1.1.35). Catalysed by 3-hydroxyacyl-CoA dehydrogenase: fadN.
16) 3-Oxodecanoyl-CoA <=> Octanoyl-CoA + Acetyl-CoA. Octanoyl-CoA + Acetyl-CoA <=> CoA + 3-Oxodecanoyl-CoA (R03778, EC 2.3.1.16). Catalysed by acetyl-CoA acyltransferase: fadA.
17) Octanoyl-CoA => trans-Oct-2-enoyl-CoA. Reaction R03777. No gene is listed for this step.
18) trans-Oct-2-enoyl-CoA <=> (S)-3-Hydroxyoctanoyl-CoA. (S)-3-Hydroxyoctanoyl-CoA <=> trans-Oct-2-enoyl-CoA + H2O (R04746, EC 4.2.1.17). Catalysed by enoyl-CoA hydratase: fadB.
19) (S)-3-Hydroxyoctanoyl-CoA <=> 3-Oxooctanoyl-CoA. (S)-3-Hydroxyoctanoyl-CoA + NAD+ <=> 3-Oxooctanoyl-CoA + NADH + H+ (R04745, EC 1.1.1.35). Catalysed by 3-hydroxyacyl-CoA dehydrogenase: fadN.
20) 3-Oxooctanoyl-CoA <=> Hexanoyl-CoA + Acetyl-CoA. Hexanoyl-CoA + Acetyl-CoA <=> CoA + 3-Oxooctanoyl-CoA (R04747, EC 2.3.1.16). Catalysed by acetyl-CoA acyltransferase: fadA.
21) Hexanoyl-CoA => trans-Hex-2-enoyl-CoA. Hexanoyl-CoA + FAD <=> trans-Hex-2-enoyl-CoA + FADH2 (R04751, EC 1.3.8.1). Catalysed by butyryl-CoA dehydrogenase: acdA (BLi03965).
22) trans-Hex-2-enoyl-CoA <=> (S)-Hydroxyhexanoyl-CoA. Reaction R04749. No gene is listed for this step.
23) (S)-Hydroxyhexanoyl-CoA <=> 3-Oxohexanoyl-CoA. (S)-Hydroxyhexanoyl-CoA + NAD+ <=> 3-Oxohexanoyl-CoA + NADH + H+ (R04748, EC 1.1.1.35). Catalysed by 3-hydroxyacyl-CoA dehydrogenase: fadN.
24) 3-Oxohexanoyl-CoA <=> Butanoyl-CoA + Acetyl-CoA. Acetyl-CoA + Butanoyl-CoA <=> CoA + 3-Oxohexanoyl-CoA (R01177, EC 2.3.1.16, 2.3.1.9). Catalysed by acetyl-CoA C-acetyltransferase: mmgA (BLi03968); acetyl-CoA acyltransferase: fadA.
25) Butanoyl-CoA => Crotonoyl-CoA. Butanoyl-CoA + FAD <=> FADH2 + Crotonoyl-CoA (R01175, EC 1.3.8.1). Catalysed by butyryl-CoA dehydrogenase: acdA.
26) Crotonoyl-CoA <=> (S)-3-Hydroxybutanoyl-CoA. (S)-3-Hydroxybutanoyl-CoA <=> Crotonoyl-CoA + H2O (R03026, EC 4.2.1.17). Catalysed by enoyl-CoA hydratase: fadB.
27) (S)-3-Hydroxybutanoyl-CoA <=> Acetoacetyl-CoA. (S)-3-Hydroxybutanoyl-CoA + NAD+ <=> Acetoacetyl-CoA + NADH + H+ (R01975, EC 1.1.1.35). Catalysed by 3-hydroxyacyl-CoA dehydrogenase: fadN.
28) Acetoacetyl-CoA <=> Acetyl-CoA. 2 Acetyl-CoA <=> CoA + Acetoacetyl-CoA (R00238, EC 2.3.1.16, 2.3.1.9). Catalysed by acetyl-CoA C-acetyltransferase: mmgA; acetyl-CoA acyltransferase: fadA.

## Further reactions
Hexadecanoic acid <=> Palmitoyl-CoA. ATP + Hexadecanoic acid + CoA <=> AMP + Palmitoyl-CoA + Diphosphate (R01280, EC 6.2.1.3). Catalysed by long-chain-fatty-acid---CoA ligase: lcfB (BLi01103), lcfA (BLi03003).
Primary alcohol <=> Aldehyde. Primary alcohol + NAD+ <=> Aldehyde + NADH + H+ (R00623, EC 1.1.1.1). Catalysed by S-(hydroxymethyl)glutathione dehydrogenase / alcohol dehydrogenase: adhB (BLi03831); acetaldehyde dehydrogenase / alcohol dehydrogenase: BLi04290.
Aldehyde <=> Fatty acid. Aldehyde + NAD+ + H2O <=> Fatty acid + NADH + H+ (R00631, EC 1.2.1.3). Catalysed by aldehyde dehydrogenase (NAD+): dhaS (BLi02249), ywdH (BLi04011).
Fatty acid => alpha-Hydroxy fatty acid. [Reduced NADPH---hemoprotein reductase] + Fatty acid + Oxygen <=> alpha-Hydroxy fatty acid + [Oxidized NADPH---hemoprotein reductase] + H2O (R04121, EC 1.14.14.1). Catalysed by cytochrome P450 / NADPH-cytochrome P450 reductase: yrhJ (BLi02848).

## Modules complete in this genome
beta-Oxidation, acyl-CoA synthesis (M00086)
